One subsystem of FNEB6-bin-2_model_KBase_model (celawson87/reverseEcology), a genome-scale metabolic model of an organism or community that the file does not name: 4 reactions and 5 genes.
The model file names no subsystems; reactions are grouped by the subsystem or pathway that their identifiers have in BiGG, VMH, KEGG or MetaCyc, so a group may be only a fragment of its pathway.

1. UDP-N-acetylmuramate:L-alanine ligase (ADP-forming), EC 6.3.2.8
   ATP + L-Alanine + UDP-MurNAc -> ADP + Phosphate + H+ + UDP-N-acetylmuramoyl-L-alanine  (cytosol_0)
   Genes: FNEB6-bin-2.genome.CDS.3149

2. UDP-N-acetylmuramoyl-L-alanine:D-glutamate ligase(ADP-forming), EC 6.3.2.9
   ATP + D-Glutamate + UDP-N-acetylmuramoyl-L-alanine -> ADP + Phosphate + H+ + UDP-N-acetylmuramoyl-L-alanyl-D-glutamate  (cytosol_0)
   Genes: FNEB6-bin-2.genome.CDS.3146

3. glutamate racemase, EC 5.1.1.3
   L-Glutamate <-> D-Glutamate  (cytosol_0)
   Genes: ((FNEB6-bin-2.genome.CDS.3791)) or ((FNEB6-bin-2.genome.CDS.3043))

4. D glutamate hydro lyase cyclizing 5 oxo D proline forming, EC 4.2.1.48
   D-Glutamate <-> H2O + 5-Oxo-D-proline  (cytosol_0)
   Genes: FNEB6-bin-2.genome.CDS.2184

Subsystem: D-Glutamine and D-glutamate metabolism